Lactobacillus reuteri strain 111v (Tjmoutinho/Lactobacillus): Purine metabolism
Organism: Limosilactobacillus reuteri
58 reactions and 45 genes.
The model file names no subsystems; reactions are grouped by the subsystem or pathway that their identifiers have in BiGG, VMH, KEGG or MetaCyc, so a group may be only a fragment of its pathway.

- H2O + ATP => ADP + Phosphate + H+ in the cytosol. ATP phosphohydrolase (protein-secreting) (EC 3.6.1.15, 3.6.1.3, 3.6.1.5), encoded by 1598_._329_._peg_._112 or 1598_._329_._peg_._2094.
- H2O + Guanosine 3',5'-bis(diphosphate) => PPi + GDP in the cytosol. guanosine-3',5'-bis(diphosphate) 3'-diphosphohydrolase (EC 3.1.7.2), encoded by 1598_._329_._peg_._1016.
- ATP + AMP + H+ <=> 2 ADP in the cytosol. ATP:AMP phosphotransferase (EC 2.7.4.3), encoded by 1598_._329_._peg_._876.
- GTP + trdrd => H2O + dGTP + trdox in the cytosol. 2'-Deoxyguanosine 5'-triphosphate:oxydized-thioredoxin 2'-oxidoreductase (EC 1.17.4.2), encoded by 1598_._329_._peg_._378.
- ATP + dGDP <=> ADP + dGTP in the cytosol. ATP:dGDP phosphotransferase (EC 2.7.4.6), encoded by 1598_._329_._peg_._2093.
- ADP + trdrd <=> H2O + dADP + trdox in the cytosol. 2'-Deoxyadenosine 5'-diphosphate:oxidized-thioredoxin 2'-oxidoreductase (EC 1.17.4.1), encoded by 1598_._329_._peg_._264 and 1598_._329_._peg_._742 and 1598_._329_._peg_._743.
- ATP + H+ + dAMP <=> ADP + dADP in the cytosol. ATP:dAMP phosphotransferase (EC 2.7.4.11, 2.7.4.3), encoded by 1598_._329_._peg_._876.
- ATP + dADP <=> ADP + dATP in the cytosol. ATP:dADP phosphotransferase (EC 2.7.4.6), encoded by 1598_._329_._peg_._2093.
- H2O + L-Glutamine + PRPP => PPi + L-Glutamate + H+ + 5-Phosphoribosylamine in the cytosol. 5-phosphoribosylamine:diphosphate phospho-alpha-D-ribosyltransferase (glutamate-amidating) (EC 2.4.2.14), encoded by 1598_._329_._peg_._147.
- ATP + Glycine + 5-Phosphoribosylamine => ADP + Phosphate + H+ + GAR in the cytosol. 5-Phospho-D-ribosylamine:glycine ligase (ADP-forming) (EC 6.3.4.13), encoded by 1598_._329_._peg_._143.
- 10-Formyltetrahydrofolate + GAR <=> H+ + Tetrahydrofolate + N-Formyl-GAR in the cytosol. 10-Formyltetrahydrofolate:5'-phosphoribosylglycinamide formyltransferase (EC 2.1.2.2), encoded by 1598_._329_._peg_._145 or 1598_._329_._peg_._145.
- 10-Formyltetrahydrofolate + AICAR <=> Tetrahydrofolate + FAICAR in the cytosol. 10-Formyltetrahydrofolate:5'-phosphoribosyl-5-amino-4-imidazolecarboxamide formyltransferase (EC 2.1.2.3), encoded by 1598_._329_._peg_._144 and 1598_._329_._peg_._144.
- H2O + IMP <=> FAICAR in the cytosol. IMP 1,2-hydrolase (decyclizing) (EC 2.1.2.3, 3.5.4.10), encoded by 1598_._329_._peg_._144 and 1598_._329_._peg_._144.
- H2O + ATP + L-Glutamine + N-Formyl-GAR => ADP + Phosphate + L-Glutamate + H+ + 5'-Phosphoribosylformylglycinamidine in the cytosol. 5'-Phosphoribosylformylglycinamide:L-glutamine amido-ligase (ADP-forming) (EC 6.3.5.3), encoded by 1598_._329_._peg_._148 and 1598_._329_._peg_._149 and 1598_._329_._peg_._150.
- ATP + 5'-Phosphoribosylformylglycinamidine <=> ADP + Phosphate + H+ + AIR in the cytosol. 2-(Formamido)-N1-(5-phosphoribosyl)acetamidine cyclo-ligase (ADP-forming) (EC 6.3.3.1), encoded by 1598_._329_._peg_._146 or 1598_._329_._peg_._146.
- ATP + GDP <=> ADP + GTP in the cytosol. ATP:GDP phosphotransferase (EC 2.7.4.6), encoded by 1598_._329_._peg_._2093.
- H2O + AMP => Phosphate + Adenosine in the cytosol. Adenosine 5'-monophosphate phosphohydrolase (EC 3.1.3.5), encoded by 1598_._329_._peg_._1492.
- H2O + Adenosine <=> D-Ribose + Adenine in the cytosol. Adenosine ribohydrolase (EC 3.2.2.1, 3.2.2.7, 3.2.2.8), encoded by 1598_._329_._peg_._83.
- H2O + Xanthosine <=> D-Ribose + XAN in the cytosol. Xanthosine ribohydrolase (EC 3.2.2.1, 3.2.2.8), encoded by 1598_._329_._peg_._83.
- H2O + Inosine <=> D-Ribose + HYXN in the cytosol. Inosine ribohydrolase (EC 3.2.2.1, 3.2.2.2, 3.2.2.8), encoded by 1598_._329_._peg_._83.
- H2O + Guanosine <=> D-Ribose + Guanine in the cytosol. Guanosine ribohydrolase (EC 3.2.2.1, 3.2.2.8), encoded by 1598_._329_._peg_._83.
- Phosphate + Guanosine <=> Guanine + Ribose 1-phosphate in the cytosol. guanosine:phosphate alpha-D-ribosyltransferase (EC 2.4.2.1, 2.4.2.15), encoded by 1598_._329_._peg_._173.
- PRPP + Guanine => PPi + H+ + GMP in the cytosol. GMP:diphosphate 5-phospho-alpha-D-ribosyltransferase (EC 2.4.2.22, 2.4.2.7, 2.4.2.8), encoded by 1598_._329_._peg_._1945 or 1598_._329_._peg_._2030.
- NADPH + 2 H+ + GMP => NADP + NH3 + IMP in the cytosol. inosine-5'-phosphate:NADP+ oxidoreductase (aminating) (EC 1.6.6.8, 1.7.1.7), encoded by 1598_._329_._peg_._1686.
- GTP + L-Aspartate + IMP => Phosphate + GDP + 2 H+ + Adenylosuccinate in the cytosol. IMP:L-aspartate ligase (GDP-forming) (EC 6.3.4.4), encoded by 1598_._329_._peg_._1685.
- Adenylosuccinate <=> AMP + Fumarate in the cytosol. N6-(1,2-dicarboxyethyl)AMP AMP-lyase (fumarate-forming) (EC 4.3.2.2), encoded by 1598_._329_._peg_._152 or 1598_._329_._peg_._152.
- SAICAR <=> H+ + Fumarate + AICAR in the cytosol. 1-(5'-Phosphoribosyl)-5-amino-4-(N-succinocarboxamide)-imidazole AMP-lyase (EC 4.3.2.2), encoded by 1598_._329_._peg_._152 or 1598_._329_._peg_._152.
- H2O + IMP => Phosphate + Inosine in the cytosol. Inosine 5'-monophosphate phosphohydrolase (EC 3.1.3.5, 3.1.3.99), encoded by 1598_._329_._peg_._1492.
- Phosphate + Inosine <=> HYXN + Ribose 1-phosphate in the cytosol. inosine:phosphate alpha-D-ribosyltransferase (EC 2.4.2.1, 2.4.2.15), encoded by 1598_._329_._peg_._173.
- PRPP + HYXN => PPi + H+ + IMP in the cytosol. IMP:diphosphate phospho-D-ribosyltransferase (EC 2.4.2.8), encoded by 1598_._329_._peg_._1945 or 1598_._329_._peg_._2030.
- H2O + NAD + IMP <=> NADH + H+ + XMP in the cytosol. IMP:NAD+ oxidoreductase (EC 1.1.1.205), encoded by 1598_._329_._peg_._171.
- H2O + XMP => Phosphate + Xanthosine in the cytosol. Xanthosine 5'-phosphate phosphohydrolase (EC 3.1.3.5), encoded by 1598_._329_._peg_._1492.
- Phosphate + Xanthosine <=> XAN + Ribose 1-phosphate in the cytosol. Xanthosine:orthophosphate ribosyltransferase (EC 2.4.2.-, 2.4.2.1), encoded by 1598_._329_._peg_._173.
- PRPP + XAN => PPi + H+ + XMP in the cytosol. XMP:pyrophosphate phosphoribosyltransferase (EC 2.4.2.22, 2.4.2.8), encoded by (1598_._329_._peg_._1945 or 1598_._329_._peg_._2030) or 1598_._329_._peg_._896.
- Phosphate + Adenosine <=> Adenine + Ribose 1-phosphate in the cytosol. Adenosine:phosphate alpha-D-ribosyltransferase (EC 2.4.2.1), encoded by 1598_._329_._peg_._173.
- PRPP + Adenine => PPi + AMP + H+ in the cytosol. AMP:diphosphate phospho-D-ribosyltransferase (EC 2.4.2.7, 2.4.2.8), encoded by 1598_._329_._peg_._694.
- Phosphate + Deoxyadenosine <=> Adenine + deoxyribose-1-phosphate in the cytosol. Deoxyadenosine:orthophosphate ribosyltransferase (EC 2.4.2.1), encoded by 1598_._329_._peg_._173.
- Phosphate + Deoxyguanosine <=> Guanine + deoxyribose-1-phosphate in the cytosol. Deoxyguanosine:orthophosphate ribosyltransferase (EC 2.4.2.1, 2.4.2.4), encoded by 1598_._329_._peg_._173.
- Phosphate + Deoxyinosine <=> HYXN + deoxyribose-1-phosphate in the cytosol. Deoxyinosine:orthophosphate ribosyltransferase (EC 2.4.2.1, 2.4.2.4), encoded by 1598_._329_._peg_._173.
- Phosphate + Urate-3-ribonucleoside <=> Urate + Ribose 1-phosphate in the cytosol. urate-3-ribonucleoside:phosphate D-ribosyltransferase (EC 2.4.2.16), encoded by 1598_._329_._peg_._174.
- H2O + GMP => Phosphate + Guanosine in the cytosol. Guanosine 5'-monophosphate phosphohydrolase (EC 3.1.3.5), encoded by 1598_._329_._peg_._1492.
- ATP + H+ + GMP <=> ADP + GDP in the cytosol. ATP:GMP phosphotransferase (EC 2.7.4.8), encoded by (1598_._329_._peg_._1904 or 1598_._329_._peg_._99) or (1598_._329_._peg_._1904 or 1598_._329_._peg_._99).
- ATP + Adenosine <=> ADP + AMP + H+ in the cytosol. ATP:adenosine 5'-phosphotransferase (EC 2.7.1.20, 2.7.1.74), encoded by 1598_._329_._peg_._1044.
- ATP + L-Aspartate + 5'-Phosphoribosyl-4-carboxy-5-aminoimidazole => ADP + Phosphate + H+ + SAICAR in the cytosol. 1-(5-Phosphoribosyl)-5-amino-4-carboxyimidazole:L-aspartate ligase (ADP-forming) (EC 6.3.2.6), encoded by 1598_._329_._peg_._151 or 1598_._329_._peg_._146.
- ATP + IDP <=> ADP + ITP in the cytosol. ATP:IDP phosphotransferase (EC 2.7.4.6), encoded by 1598_._329_._peg_._2093.
- H2O + ADPribose => AMP + 2 H+ + ribose-5-phosphate in the cytosol. ADPribose ribophosphohydrolase (EC 3.6.1.-, 3.6.1.13, 3.6.1.21), encoded by 1598_._329_._peg_._1265 or 1598_._329_._peg_._635.
- ATP + GTP <=> AMP + 2 H+ + Guanosine 5'-triphosphate,3'-diphosphate in the cytosol. ATP:GTP 3'-diphosphotransferase (EC 2.7.6.5), encoded by 1598_._329_._peg_._1016 or 1598_._329_._peg_._1830.
- H2O + 2 H+ + Urea => CO2 + 2 NH3 in the cytosol. Urea amidohydrolase (EC 3.5.1.5), encoded by (1598_._329_._peg_._797 and 1598_._329_._peg_._798 and 1598_._329_._peg_._799) or (1598_._329_._peg_._794 and 1598_._329_._peg_._795).
- GDP + trdrd => H2O + dGDP + trdox in the cytosol. 2'-Deoxyguanosine 5'-diphosphate:oxidized-thioredoxin 2'-oxidoreductase (EC 1.17.4.1), encoded by 1598_._329_._peg_._264 and 1598_._329_._peg_._742 and 1598_._329_._peg_._743.
- ATP + H+ + dGMP <=> ADP + dGDP in the cytosol. ATP:(d)GMP phosphotransferase (EC 2.7.4.12, 2.7.4.8), encoded by (1598_._329_._peg_._1904 or 1598_._329_._peg_._99) or (1598_._329_._peg_._1904 or 1598_._329_._peg_._99).
- ATP + CO2 + NH3 <=> ADP + 2 H+ + Carbamoylphosphate in the cytosol. ATP:carbamate phosphotransferase (EC 2.7.2.2), encoded by 1598_._329_._peg_._1799.
- H2O + 5-Hydroxyisourate => H+ + 5-Hydroxy-2-oxo-4-ureido-2,5-dihydro-1H-imidazole-5-carboxylate in the cytosol. 5-Hydroxyisourate amidohydrolase (EC 3.5.2.17), encoded by 1598_._329_._peg_._164.
- 5-Hydroxy-2-oxo-4-ureido-2,5-dihydro-1H-imidazole-5-carboxylate => CO2 + (R)-Allantoin in the cytosol. rxn04457, no gene assigned.
- ATP + trdrd => H2O + dATP + trdox in the cytosol. 2'-Deoxyadenosine 5'-triphosphate:oxydized-thioredoxin 2'-oxidoreductase (EC 1.17.4.2), encoded by 1598_._329_._peg_._378.
- H2O + dGMP => Phosphate + Deoxyguanosine in the cytosol. 2'-Deoxyguanosine 5'-monophosphate phosphohydrolase (EC 3.1.3.5), encoded by 1598_._329_._peg_._1492.
- ATP + Deoxyguanosine <=> ADP + H+ + dGMP in the cytosol. ATP:deoxyguanosine 5'-phosphotransferase (EC 2.7.1.113), encoded by ((1598_._329_._peg_._2247 or 1598_._329_._peg_._412) and (1598_._329_._peg_._2247 or 1598_._329_._peg_._412)) or (1598_._329_._peg_._2247 or 1598_._329_._peg_._412).
- ATP + Deoxyadenosine <=> ADP + H+ + dAMP in the cytosol. ATP:deoxyadenosine 5'-phosphotransferase (EC 2.7.1.76), encoded by (1598_._329_._peg_._2247 or 1598_._329_._peg_._412) and (1598_._329_._peg_._2247 or 1598_._329_._peg_._412).
- H2O + dAMP => Phosphate + Deoxyadenosine in the cytosol. 2'-Deoxyadenosine 5'-monophosphate phosphohydrolase (EC 3.1.3.5), encoded by 1598_._329_._peg_._1492.

Genes: 1598_._329_._peg_._1945, 1598_._329_._peg_._2030, 1598_._329_._peg_._112, 1598_._329_._peg_._2094, 1598_._329_._peg_._173, 1598_._329_._peg_._152, 1598_._329_._peg_._1016, 1598_._329_._peg_._1686, 1598_._329_._peg_._876, 1598_._329_._peg_._1492, 1598_._329_._peg_._378, 1598_._329_._peg_._2247, 1598_._329_._peg_._412, 1598_._329_._peg_._83, 1598_._329_._peg_._694, 1598_._329_._peg_._147, 1598_._329_._peg_._2093, 1598_._329_._peg_._1685, 1598_._329_._peg_._1904, 1598_._329_._peg_._99, 1598_._329_._peg_._151, 1598_._329_._peg_._146, 1598_._329_._peg_._896, 1598_._329_._peg_._144, 1598_._329_._peg_._1265, 1598_._329_._peg_._635, 1598_._329_._peg_._143, 1598_._329_._peg_._174, 1598_._329_._peg_._264, 1598_._329_._peg_._742, 1598_._329_._peg_._743, 1598_._329_._peg_._1830, 1598_._329_._peg_._797, 1598_._329_._peg_._798, 1598_._329_._peg_._799, 1598_._329_._peg_._794, 1598_._329_._peg_._795, 1598_._329_._peg_._171, 1598_._329_._peg_._148, 1598_._329_._peg_._149, 1598_._329_._peg_._150, 1598_._329_._peg_._1044, 1598_._329_._peg_._1799, 1598_._329_._peg_._164, 1598_._329_._peg_._145